Phycisphaera-mikurensis (paromita98/RECONSTRUCTION-OF-GENOME-SCALE-METABOLIC-MODEL): melatonin degradation I
Organism: Phycisphaera mikurensis
21 reactions.

1. UDPglucuronate beta-D-glucuronosyltransferase(acceptor-unspecific), EC 2.4.1.17
   UDPglucuronate + Estrone <-> UDP + Estrone glucuronide  (cytosol)
   KEGG R02358; MetaNetX MNXR107460

2. UDPglucuronate beta-D-glucuronosyltransferase(acceptor-unspecific), EC 2.4.1.17
   2 H+ + 2 UDPglucuronate + Bilirubin -> 2 UDP + Bilirubin-bisglucuronoside  (cytosol)
   MetaNetX MNXR107483

3. UDPglucuronate beta-D-glucuronosyltransferase(acceptor-unspecific), EC 2.4.1.17
   UDPglucuronate + Androsterone <-> UDP + Androsterone glucuronide  (cytosol)
   KEGG R02478; MetaNetX MNXR107535

4. 17beta-hydroxysteroid UDP-glucuronosyltransferase, EC 2.4.1.17
   UDPglucuronate + Testosterone <-> UDP + Testosterone glucuronide  (cytosol)
   KEGG R02502; MetaNetX MNXR107547

5. rxn02078, EC 2.4.1.17
   H+ + UDPglucuronate + Tretin M -> UDP + Retinoyl glucuronide  (cytosol)
   KEGG R02902; MetaNetX MNXR107814

6. UDPglucuronate beta-D-glucuronosyltransferase(acceptor-unspecific), EC 2.4.1.17
   UDPglucuronate + Estradiol <-> UDP + Estradiol-17beta 3-glucuronide  (cytosol)
   KEGG R03091; MetaNetX MNXR107942

7. UDPglucuronate beta-D-glucuronosyltransferase(acceptor-unspecific), EC 2.4.1.17
   UDPglucuronate + Etiocholan-3alpha-ol-17-one <-> UDP + Etiocholan-3alpha-ol-17-one 3-glucuronide  (cytosol)
   KEGG R04352; MetaNetX MNXR108834

8. UDPglucuronate beta-D-glucuronosyltransferase(acceptor-unspecific), EC 2.4.1.17
   UDPglucuronate + 2-Methoxyestrone <-> UDP + 2-Methoxyestrone 3-glucuronide  (cytosol)
   KEGG R04353; MetaNetX MNXR108835

9. UDPglucuronate beta-D-glucuronosyltransferase(acceptor-unspecific), EC 2.4.1.17
   UDPglucuronate + 2-Methoxyestradiol-17beta <-> UDP + 2-Methoxy-estradiol-17beta 3-glucuronide  (cytosol)
   KEGG R04354; MetaNetX MNXR108836

10. UDPglucuronate beta-D-glucuronosyltransferase(acceptor-unspecific), EC 2.4.1.17
   UDPglucuronate + Estriol <-> UDP + 16-Glucuronide-estriol  (cytosol)
   KEGG R04683; MetaNetX MNXR109043

11. UDP-glucuronate beta-D-glucuronosyltransferase, EC 2.4.1.17
   UDPglucuronate + Trichloroethanol <-> UDP + Urochloralic acid  (cytosol)
   KEGG R07106; MetaNetX MNXR110814

12. 3'-Phosphoadenylylsulfate:phenol sulfotransferase, EC 2.8.2.1
   3-phosphoadenylylsulfate + Phenol -> H+ + Adenosine 3-5-bisphosphate + Arylsulfate  (cytosol)
   KEGG R01242; MetaNetX MNXR106881

13. rxn11787, EC 2.4.1.17
   UDPglucuronate + SN-38 <-> UDP + SN-38G  (cytosol)
   KEGG R08259; MetaNetX MNXR111814

14. rxn11789, EC 2.4.1.17
   UDPglucuronate + Codeine <-> UDP + Codeine-6-glucuronide  (cytosol)
   KEGG R08261; MetaNetX MNXR111816

15. rxn11790, EC 2.4.1.17
   UDPglucuronate + Morphine <-> UDP + Morphine-3-glucuronide  (cytosol)
   KEGG R08262; MetaNetX MNXR111817

16. rxn11791, EC 2.4.1.17
   UDPglucuronate + Morphine <-> UDP + Morphine-6-glucuronide  (cytosol)
   KEGG R08263; MetaNetX MNXR111818

17. UDPglucuronate beta-D-glucuronosyltransferase (acceptor-unspecific), EC 2.4.1.17
   UDPglucuronate + ROH <-> UDP + Glucuronide  (cytosol)
   KEGG R01383; MetaNetX MNXR106962

18. UDP-glucuronate glucuronohydrolase, EC 2.4.1.17
   H2O + UDPglucuronate -> UDP + Glucuronate  (cytosol)
   KEGG R08615; MetaNetX MNXR105069

19. UDP-glucuronate glucuronohydrolase, EC 2.4.1.17
   H2O + UDPglucuronate -> UDP + beta-D-Glucuronic acid  (cytosol)

20. R09426, EC 2.4.1.17
   UDPglucuronate + 4-(Methylnitrosamino)-1-(3-pyridyl)-1-butanol <-> UDP + 4-(Methylnitrosamino)-1-(3-pyridyl)-1-butanol glucuronide  (cytosol)

21. R09427, EC 2.4.1.17
   H+ + UDPglucuronate + 4-(Methylnitrosamino)-1-(3-pyridyl)-1-butanol <-> UDP + NNAL-N-glucuronide  (cytosol)